Cardiolipin Biosynthesis CL(i-14:0/i-15:0/16:0/i-17:0) (PW449626)

Organism: Homo sapiens
Category: Metabolic

Description
Cardiolipin (CL) is an important component of the inner mitochondrial membrane where it constitutes about 20% of the total lipid composition. It is essential for the optimal function of numerous enzymes that are involved in mitochondrial energy metabolism (Wikipedia). Cardiolipin biosynthesis occurs mainly in the mitochondria, but there also exists an alternative synthesis route for CDP-diacylglycerol that takes place in the endoplasmic reticulum. This second route may supplement this pathway. All membrane-localized enzymes are coloured dark green in the image. First, dihydroxyacetone phosphate (or glycerone phosphate) from glycolysis is used by the cytosolic enzyme glycerol-3-phosphate dehydrogenase [NAD(+)] to synthesize sn-glycerol 3-phosphate. Second, the mitochondrial outer membrane enzyme glycerol-3-phosphate acyltransferase esterifies an acyl-group to the sn-1 position of sn-glycerol 3-phosphate to form 1-acyl-sn-glycerol 3-phosphate (lysophosphatidic acid or LPA). Third, the enzyme 1-acyl-sn-glycerol-3-phosphate acyltransferase converts LPA into phosphatidic acid (PA or 1,2-diacyl-sn-glycerol 3-phosphate) by esterifying an acyl-group to the sn-2 position of the glycerol backbone. PA is then transferred to the inner mitochondrial membrane to continue cardiolipin synthesis. Fourth, magnesium-dependent phosphatidate cytidylyltransferase catalyzes the conversion of PA into CDP-diacylglycerol. Fifth, CDP-diacylglycerol--glycerol-3-phosphate 3-phosphatidyltransferase synthesizes phosphatidylglycerophosphate (PGP). Sixth, phosphatidylglycerophosphatase and protein-tyrosine phosphatase dephosphorylates PGP to form phosphatidylglycerol (PG). Last, cardiolipin synthase catalyzes the synthesis of cardiolipin by transferring a phosphatidyl group from a second CDP-diacylglycerol to PG. It requires a divalent metal cation cofactor.

Reactions among these elements
1. Dihydroxyacetone phosphate + NADH => Glycerol 3-phosphate + NAD; enzyme: Glycerol-3-phosphate dehydrogenase [NAD(+)], cytoplasmic (GPD1)
2. Isotetradecanoyl-CoA + Glycerol 3-phosphate => Coenzyme A + LysoPA(i-14:0/0:0); enzyme: Glycerol-3-phosphate acyltransferase (GPAM)
3. LysoPA(i-14:0/0:0) + Isopentadecanoyl-CoA => PA(i-14:0/i-15:0) + Coenzyme A; enzyme: 1-Acyl-sn-glycerol-3-phosphate acyltransferase epsilon (AGPAT5)
4. Cytidine triphosphate + PA(i-14:0/i-15:0) => Pyrophosphate + CDP-DG(i-14:0/i-15:0); enzyme: Phosphatidate cytidylyltransferase 2 (CDS2)
5. CDP-DG(i-14:0/i-15:0) + Glycerol 3-phosphate => PGP(i-14:0/i-15:0) + Cytidine monophosphate; enzyme: CDP-diacylglycerol--glycerol-3-phosphate 3-phosphatidyltransferase, mitochondrial (PGS1)

Proteins
Glycerol-3-phosphate dehydrogenase [NAD(+)], cytoplasmic (GPD1, P21695); 1-Acyl-sn-glycerol-3-phosphate acyltransferase epsilon (AGPAT5, Q9NUQ2); Phosphatidate cytidylyltransferase 2 (CDS2, O95674); CDP-diacylglycerol--glycerol-3-phosphate 3-phosphatidyltransferase, mitochondrial (PGS1, Q32NB8); Phosphatidylglycerophosphatase and protein-tyrosine phosphatase 1 (PTPMT1, Q8WUK0); Cardiolipin synthase (CRLS1, Q9UJA2); Glycerol-3-phosphate acyltransferase

Genes in the diagram
GPAM

Metabolites
CDP-DG(i-14:0/i-15:0); Coenzyme A; Cytidine monophosphate; Cytidine triphosphate; Dihydroxyacetone phosphate; Glycerol 3-phosphate; Hydrogen Ion; Isopentadecanoyl-CoA; Isotetradecanoyl-CoA; LysoPA(i-14:0/0:0); NAD; NADH; PA(i-14:0/i-15:0); PG(16:0/16:0); PGP(i-14:0/i-15:0); Phosphate; Pyrophosphate; Water

References
PMID 16678169, PMID 21173190, PMID 18238778, PMID 16460752